Leptolyngbya_sp.O-77 (paromita98/RECONSTRUCTION-OF-GENOME-SCALE-METABOLIC-MODEL): phosphatidylcholine acyl editing
Organism: an organism or community that the file does not name
33 reactions and 1 gene.

1. Butanoate:CoA ligase (AMP-forming), EC 6.2.1.2, 6.2.1.3
   ATP + CoA + Butyrate => PPi + H+ + AMP + Butyryl-CoA  (cytosol)
   Genes: NZ_AP017367_1_2399742_2401505

2. Palmitate:CoA ligase (AMP-forming), EC 6.2.1.2, 6.2.1.3
   ATP + CoA + Palmitate => PPi + H+ + AMP + Palmitoyl-CoA  (cytosol)
   Genes: NZ_AP017367_1_2399742_2401505

3. FACOAL140(ISO), EC 6.2.1.2, 6.2.1.3
   ATP + CoA + fa1 => PPi + AMP + fa1coa  (cytosol)
   Genes: NZ_AP017367_1_2399742_2401505

4. FACOAL150(anteiso), EC 6.2.1.2, 6.2.1.3
   ATP + CoA + fa4 => PPi + AMP + fa4coa  (cytosol)
   Genes: NZ_AP017367_1_2399742_2401505

5. FACOAL150(ISO), EC 6.2.1.2, 6.2.1.3
   ATP + CoA + fa3 => PPi + AMP + fa3coa  (cytosol)
   Genes: NZ_AP017367_1_2399742_2401505

6. FACOAL160(ISO), EC 6.2.1.2, 6.2.1.3
   ATP + CoA + fa6 => PPi + AMP + fa6coa  (cytosol)
   Genes: NZ_AP017367_1_2399742_2401505

7. FACOAL170(anteiso), EC 6.2.1.2, 6.2.1.3
   ATP + CoA + fa12 => PPi + AMP + fa12coa  (cytosol)
   Genes: NZ_AP017367_1_2399742_2401505

8. FACOAL170(ISO), EC 6.2.1.2, 6.2.1.3
   ATP + CoA + fa11 => PPi + AMP + fa11coa  (cytosol)
   Genes: NZ_AP017367_1_2399742_2401505

9. acyl-coenzyme A ligase, EC 6.2.1.2, 6.2.1.3
   ATP + CoA + Myristic acid => PPi + H+ + AMP + Myristoyl-CoA  (cytosol)
   Genes: NZ_AP017367_1_2399742_2401505

10. fatty-acid-CoA ligase (decanoate transport via vectoral Co-A coupling), EC 6.2.1.2, 6.2.1.3
   ATP [cytosol] + CoA [cytosol] + H+ [extracellular space] + Decanoate [extracellular space] => PPi [cytosol] + 2 H+ [cytosol] + AMP [cytosol] + Decanoyl-CoA [cytosol]
   Genes: NZ_AP017367_1_2399742_2401505

11. fatty-acid-CoA ligase (dodecanoate transport via vectoral Co-A coupling), EC 6.2.1.2, 6.2.1.3
   ATP [cytosol] + CoA [cytosol] + H+ [extracellular space] + ddca [extracellular space] => PPi [cytosol] + 2 H+ [cytosol] + AMP [cytosol] + Lauroyl-CoA [cytosol]
   Genes: NZ_AP017367_1_2399742_2401505

12. fatty-acid-CoA ligase (tetradecanoate transport via vectoral Co-A coupling), EC 6.2.1.2, 6.2.1.3
   ATP [cytosol] + CoA [cytosol] + H+ [extracellular space] + Myristic acid [extracellular space] => PPi [cytosol] + 2 H+ [cytosol] + AMP [cytosol] + Myristoyl-CoA [cytosol]
   Genes: NZ_AP017367_1_2399742_2401505

13. fatty-acid-CoA ligase (tetradecenoate transport via vectoral Co-A coupling), EC 6.2.1.2, 6.2.1.3
   ATP [cytosol] + CoA [cytosol] + H+ [extracellular space] + tetradecenoate [extracellular space] => PPi [cytosol] + H+ [cytosol] + AMP [cytosol] + Tetradecenoyl-CoA [cytosol]
   Genes: NZ_AP017367_1_2399742_2401505

14. fatty-acid-CoA ligase (hexadecanoate transport via vectoral Co-A coupling), EC 6.2.1.2, 6.2.1.3
   ATP [cytosol] + CoA [cytosol] + H+ [extracellular space] + Palmitate [extracellular space] => PPi [cytosol] + 2 H+ [cytosol] + AMP [cytosol] + Palmitoyl-CoA [cytosol]
   Genes: NZ_AP017367_1_2399742_2401505

15. fatty-acid-CoA ligase (hexadecenoate transport via vectoral Co-A coupling), EC 6.2.1.2, 6.2.1.3
   ATP [cytosol] + CoA [cytosol] + H+ [extracellular space] + hexadecenoate [extracellular space] => PPi [cytosol] + H+ [cytosol] + AMP [cytosol] + Hexadecenoyl-CoA [cytosol]
   Genes: NZ_AP017367_1_2399742_2401505

16. fatty-acid-CoA ligase (octadecanoate transport via vectoral Co-A coupling), EC 6.2.1.2, 6.2.1.3
   ATP [cytosol] + CoA [cytosol] + H+ [extracellular space] + ocdca [extracellular space] => PPi [cytosol] + 2 H+ [cytosol] + AMP [cytosol] + strcoa [cytosol]
   Genes: NZ_AP017367_1_2399742_2401505

17. fatty-acid-CoA ligase (octadecenoate transport via vectoral Co-A coupling), EC 6.2.1.2, 6.2.1.3
   ATP [cytosol] + CoA [cytosol] + H+ [extracellular space] + octadecenoate [extracellular space] => PPi [cytosol] + H+ [cytosol] + AMP [cytosol] + Octadecenoyl-CoA [cytosol]
   Genes: NZ_AP017367_1_2399742_2401505

18. fatty-acid-CoA ligase (hexanoate transport via vectoral Co-A coupling), EC 6.2.1.2, 6.2.1.3
   ATP [cytosol] + CoA [cytosol] + H+ [extracellular space] + Hexanoate [extracellular space] => PPi [cytosol] + 2 H+ [cytosol] + AMP [cytosol] + Hexanoyl-CoA [cytosol]
   Genes: NZ_AP017367_1_2399742_2401505

19. fatty-acid-CoA ligase (octanoate transport via vectoral Co-A coupling), EC 6.2.1.2, 6.2.1.3
   ATP [cytosol] + CoA [cytosol] + H+ [extracellular space] + octanoate [extracellular space] => PPi [cytosol] + 2 H+ [cytosol] + AMP [cytosol] + Octanoyl-CoA [cytosol]
   Genes: NZ_AP017367_1_2399742_2401505

20. octanoyl-CoA ligase, EC 6.2.1.2, 6.2.1.3
   ATP + CoA + octanoate => PPi + H+ + AMP + Octanoyl-CoA  (cytosol)
   Genes: NZ_AP017367_1_2399742_2401505

21. fatty-acid--CoA ligase (octadecynoate), EC 6.2.1.2, 6.2.1.3
   ATP + CoA + octadecynoate => PPi + AMP + Octadecynoyl-CoA  (cytosol)
   Genes: NZ_AP017367_1_2399742_2401505

22. acyl-coenzyme A ligase, EC 6.2.1.2, 6.2.1.3
   ATP + CoA + ocdca => PPi + H+ + AMP + strcoa  (cytosol)
   Genes: NZ_AP017367_1_2399742_2401505

23. acyl-coenzyme A ligase, EC 6.2.1.2, 6.2.1.3
   ATP + CoA + ddca => PPi + H+ + AMP + Lauroyl-CoA  (cytosol)
   Genes: NZ_AP017367_1_2399742_2401505

24. fatty-acid--CoA ligase (decanoate), peroxisomal, EC 6.2.1.2, 6.2.1.3
   ATP + CoA + Decanoate => PPi + H+ + AMP + Decanoyl-CoA  (cytosol)
   Genes: NZ_AP017367_1_2399742_2401505

25. fatty-acid--CoA ligase (Iso-C16:1), EC 6.2.1.2, 6.2.1.3
   ATP + CoA + Fatty acid (Iso-C16:1) <=> PPi + H+ + AMP + Iso-C16:1 CoA  (cytosol)
   Genes: NZ_AP017367_1_2399742_2401505

26. fatty-acid--CoA ligase (anteiso-C17:1), EC 6.2.1.2, 6.2.1.3
   ATP + CoA + Fatty acid (Anteiso-C17:1) <=> PPi + H+ + AMP + Anteiso-C17:1 CoA  (cytosol)
   Genes: NZ_AP017367_1_2399742_2401505

27. fatty-acid--CoA ligase (Iso-C17:1), EC 6.2.1.2, 6.2.1.3
   ATP + CoA + Fatty acid (Iso-C17:1) <=> PPi + H+ + AMP + Iso-C17:1 CoA  (cytosol)
   Genes: NZ_AP017367_1_2399742_2401505

28. fatty-acid--CoA ligase (Iso-C14:0), EC 6.2.1.2, 6.2.1.3
   ATP + CoA + fa1 => PPi + AMP + Iso-C14:0 CoA  (cytosol)
   Genes: NZ_AP017367_1_2399742_2401505

29. fatty-acid--CoA ligase (anteiso-C15:0), EC 6.2.1.2, 6.2.1.3
   ATP + CoA + fa4 => PPi + AMP + Anteiso-C15:0 CoA  (cytosol)
   Genes: NZ_AP017367_1_2399742_2401505

30. fatty-acid--CoA ligase (Iso-C15:0), EC 6.2.1.2, 6.2.1.3
   ATP + CoA + fa3 => PPi + AMP + Iso-C15:0 CoA  (cytosol)
   Genes: NZ_AP017367_1_2399742_2401505

31. fatty-acid--CoA ligase (Iso-C16:0), EC 6.2.1.2, 6.2.1.3
   ATP + CoA + fa6 => PPi + AMP + Iso-C16:0 CoA  (cytosol)
   Genes: NZ_AP017367_1_2399742_2401505

32. fatty-acid--CoA ligase (Iso-C17:0), EC 6.2.1.2, 6.2.1.3
   ATP + CoA + fa11 => PPi + AMP + Iso-C17:0 CoA  (cytosol)
   Genes: NZ_AP017367_1_2399742_2401505

33. acyl coa transferase (c18:1(c9)), EC 6.2.1.2, 6.2.1.3
   ATP + CoA + Oleate => PPi + H+ + AMP + cis-octadec-9-enoyl-coa  (cytosol)
   Genes: NZ_AP017367_1_2399742_2401505